One subsystem of AGORA2 Escherichia coli STEC C165 02, a genome-scale metabolic model of Escherichia coli STEC C165 02, version 2.01: 7 reactions and 9 genes.

1. N-acetylglutamate synthase, EC 2.3.1.1
   Acetyl-CoA + L-glutamate => N-acetyl-L-glutamate(2-) + CoA + H+  (cytosol)
   Genes: 754085.3.3489_1.peg

2. Acetylornithine deacetylase, reversible, EC 3.5.1.14, 3.5.1.16
   N(2)-acetyl-L-ornithine + H2O <=> Acetate + Ornithine  (cytosol)
   Genes: 754085.3.1911_14.peg or 754085.3.2282_10.peg or 754085.3.3321_14.peg or 754085.3.4088_8.peg

3. ornithine carbamoyltransferase, EC 2.1.3.3
   Carbamoyl phosphate + Ornithine <=> L-citrulline + H+ + phosphate  (cytosol)
   Genes: 754085.3.377_21.peg

4. Ornithine Decarboxylase, EC 4.1.1.17
   H+ + Ornithine => CO2 + Putrescine  (cytosol)
   Genes: BD21_RS18890

5. Spermidine Synthase, EC 2.5.1.16
   S-Adenosylmethioninamine + Putrescine => 5-Methylthioadenosine + H+ + Spermidine  (cytosol)
   Genes: BD21_RS03325

6. N-acetyl-g-glutamyl-phosphate reductase, EC 1.2.1.38
   2-acetamido-5-oxopentanoate + NADP+ + phosphate <=> N-acetyl-L-gamma-glutamyl phosphate(3-) + H+ + NADPH  (cytosol)
   Genes: 754085.3.4782_5.peg

7. L-Glutamate 5-Semialdehyde Dehydratase (Spontaneous)
   L-Glutamate 5-semialdehyde => 1-Pyrroline-5-carboxylate + H2O + H+  (cytosol)

Genes: 754085.3.3489_1.peg, 754085.3.1911_14.peg, 754085.3.2282_10.peg, 754085.3.3321_14.peg, 754085.3.4088_8.peg, 754085.3.4782_5.peg, 754085.3.377_21.peg, BD21_RS18890, BD21_RS03325

Subsystem: Urea cycle